A KEGG organism pathway
Organism: Streptomyces endophytica (Prokaryotes > Bacteria > Actinomycetota > Streptomyces) (part 3 of 7)
Genes are placed on KEGG's reference pathway by orthology. The organism may not use every step.

Reaction sequence 39 (genes listed for only part of it)
(2) Formamidopyrimidine nucleoside triphosphate <=> 2,5-Diaminopyrimidine nucleoside triphosphate. Formamidopyrimidine nucleoside triphosphate + H2O <=> 2,5-Diaminopyrimidine nucleoside triphosphate + Formate (R05046, EC 3.5.4.16). Catalysed by GTP cyclohydrolase IA: folE.
(3) 2,5-Diaminopyrimidine nucleoside triphosphate <=> 2,5-Diamino-6-(5'-triphosphoryl-3',4'-trihydroxy-2'-oxopentyl)-amino-4-oxopyrimidine (R05048, EC 3.5.4.16). Catalysed by GTP cyclohydrolase IA: folE.
(4) 2,5-Diamino-6-(5'-triphosphoryl-3',4'-trihydroxy-2'-oxopentyl)-amino-4-oxopyrimidine <=> 7,8-Dihydroneopterin 3'-triphosphate. 7,8-Dihydroneopterin 3'-triphosphate + H2O <=> 2,5-Diamino-6-(5'-triphosphoryl-3',4'-trihydroxy-2'-oxopentyl)-amino-4-oxopyrimidine (R04639, EC 3.5.4.16). Catalysed by GTP cyclohydrolase IA: folE.
(5) 7,8-Dihydroneopterin 3'-triphosphate <=> Dihydroneopterin phosphate. Reaction R04638. No gene is listed for this step.
(6) Dihydroneopterin phosphate <=> 7,8-Dihydroneopterin. Reaction R04621. No gene is listed for this step.
Alternative to steps 5-6: 7,8-Dihydroneopterin 3'-triphosphate <=> 7,8-Dihydroneopterin. 7,8-Dihydroneopterin 3'-triphosphate + 3 H2O <=> 7,8-Dihydroneopterin + 3 Orthophosphate (R04620, EC 3.1.3.1). Catalysed by alkaline phosphatase D: OJ254_16705, OJ254_25170.
(7) 7,8-Dihydroneopterin <=> 6-(Hydroxymethyl)-7,8-dihydropterin. 7,8-Dihydroneopterin <=> Glycolaldehyde + 6-(Hydroxymethyl)-7,8-dihydropterin (R03504, EC 4.1.2.25). Catalysed by 7,8-dihydroneopterin aldolase/epimerase/oxygenase: folB (OJ254_07040).
(8) 6-(Hydroxymethyl)-7,8-dihydropterin <=> 6-Hydroxymethyl-7,8-dihydropterin diphosphate. ATP + 6-(Hydroxymethyl)-7,8-dihydropterin <=> AMP + 6-Hydroxymethyl-7,8-dihydropterin diphosphate (R03503, EC 2.7.6.3). Catalysed by 2-amino-4-hydroxy-6-hydroxymethyldihydropteridine diphosphokinase: folK (OJ254_07035).
(9) From the product of step 7: 6-(Hydroxymethyl)-7,8-dihydropterin <=> Dihydropteroate. Reaction R03066. No gene is listed for this step.
(10) From the product of step 8: 6-Hydroxymethyl-7,8-dihydropterin diphosphate <=> Dihydropteroate. Reaction R03067. No gene is listed for this step.
(11) Dihydropteroate <=> Dihydrofolate. ATP + Dihydropteroate + L-Glutamate <=> ADP + Orthophosphate + Dihydrofolate (R02237, EC 6.3.2.12, 6.3.2.17). Catalysed by dihydrofolate synthase / folylpolyglutamate synthase: OJ254_15035.
(12) Dihydrofolate <=> Tetrahydrofolate. Reaction R00936 or R00939. No gene is listed for this step.

Reaction sequence 40 (genes listed for only part of it)
(1) Oxaloacetate <=> Phosphoenolpyruvate. GTP + Oxaloacetate <=> GDP + Phosphoenolpyruvate + CO2 (R00431, EC 4.1.1.32). Catalysed by phosphoenolpyruvate carboxykinase (GTP): OJ254_04360. Alternatively: ITP + Oxaloacetate <=> IDP + Phosphoenolpyruvate + CO2 (R00726, EC 4.1.1.32). Catalysed by phosphoenolpyruvate carboxykinase (GTP): OJ254_04360.
(2) Phosphoenolpyruvate <=> 2-Phospho-D-glycerate. Reaction R00658 (eno), as in step 9 of reaction sequence 33.
(3) 2-Phospho-D-glycerate <=> 3-Phospho-D-glycerate. Reaction R01518. No gene is listed for this step.
(4) 3-Phospho-D-glycerate <=> 3-Phospho-D-glyceroyl phosphate. Reaction R01512 (OJ254_18405), as in step 7 of reaction sequence 33.
(5) 3-Phospho-D-glyceroyl phosphate <=> D-Glyceraldehyde 3-phosphate. Reaction R01061 (gap, OJ254_23955), as in step 6 of reaction sequence 33.
(6) D-Glyceraldehyde 3-phosphate <=> Glycerone phosphate. Reaction R01015 (tpiA), as in step 5 of reaction sequence 33.
(7) Glycerone phosphate + D-Glyceraldehyde 3-phosphate <=> D-Fructose 1,6-bisphosphate. Reaction R01068 (fbaA, OJ254_27630), as in step 4 of reaction sequence 33.
(8) D-Fructose 1,6-bisphosphate <=> D-Fructose 6-phosphate. Reaction R00762 (glpX), as in step 6 of reaction sequence 36.

Reaction sequence 41 (genes listed for only part of it)
(1) L-Glutamate <=> L-Glutamyl-tRNA(Glu). Reaction R05578. No gene is listed for this step.
(2) L-Glutamyl-tRNA(Glu) <=> (S)-4-Amino-5-oxopentanoate. Reaction R04109 (OJ254_10535), as in step 1 of reaction sequence 4.
(3) (S)-4-Amino-5-oxopentanoate <=> 5-Aminolevulinate. Reaction R02272 (hemL), as in step 2 of reaction sequence 4.
(4) 5-Aminolevulinate <=> Porphobilinogen. Reaction R00036 (hemB), as in step 3 of reaction sequence 4.
(5) Porphobilinogen <=> Hydroxymethylbilane. Reaction R00084 (hemC), as in step 4 of reaction sequence 4.
(6) Hydroxymethylbilane <=> Uroporphyrinogen III. Reaction R03165 (OJ254_10545), as in step 5 of reaction sequence 4.
(7) Uroporphyrinogen III <=> Coproporphyrinogen III. Reaction R03197 (hemE), as in step 6 of reaction sequence 4.
(8) Coproporphyrinogen III <=> Protoporphyrinogen IX. Reaction R03220 or R06895. No gene is listed for this step.
(9) Protoporphyrinogen IX <=> Protoporphyrin. Protoporphyrinogen IX + 3 Oxygen <=> Protoporphyrin + 3 Hydrogen peroxide (R03222, EC 1.3.3.4). Catalysed by protoporphyrinogen/coproporphyrinogen III oxidase: hemG.
(10) Protoporphyrin <=> Heme. Protoporphyrin + Fe2+ <=> Heme + 2 H+ (R00310, EC 4.98.1.1). Catalysed by protoporphyrin/coproporphyrin ferrochelatase: OJ254_00120.

Reaction sequence 42 (genes listed for only part of it)
(1) L-Lysine <=> 5-Aminopentanamide. L-Lysine + Oxygen <=> 5-Aminopentanamide + CO2 + H2O (R00449, EC 1.13.12.2). Catalysed by lysine 2-monooxygenase: OJ254_21195.
(2) 5-Aminopentanamide <=> 5-Aminopentanoate. 5-Aminopentanamide + H2O <=> 5-Aminopentanoate + Ammonia (R02273, EC 3.5.1.30). Catalysed by 5-aminopentanamidase: OJ254_21190.
(3) 5-Aminopentanoate <=> 5-Oxopentanoate. 5-Aminopentanoate + 2-Oxoglutarate <=> 5-Oxopentanoate + L-Glutamate (R02274, EC 2.6.1.48). Catalysed by 4-aminobutyrate aminotransferase / (S)-3-amino-2-methylpropionate transaminase / 5-aminovalerate transaminase: gabT.
(4) 5-Oxopentanoate <=> Glutarate. 5-Oxopentanoate + NAD+ + H2O <=> Glutarate + NADH + H+ (R02401, EC 1.2.1.20). Catalysed by succinate-semialdehyde dehydrogenase / glutarate-semialdehyde dehydrogenase: OJ254_09645, OJ254_27090.
(5) Glutarate + 2-Oxoglutarate <=> (S)-2-Hydroxyglutarate + Succinate. Reaction R12216. No gene is listed for this step.
(6) (S)-2-Hydroxyglutarate <=> 2-Oxoglutarate. Reaction R12217. No gene is listed for this step.
(7) From the product of step 4: Glutarate <=> Glutaryl-CoA. Reaction R13035. No gene is listed for this step.
(8) Glutaryl-CoA <=> Crotonoyl-CoA. Glutaryl-CoA + Electron-transferring flavoprotein <=> Crotonoyl-CoA + Reduced electron-transferring flavoprotein + CO2 (R02488, EC 1.3.8.6). Catalysed by glutaryl-CoA dehydrogenase: OJ254_19385, OJ254_26785.
(9) Crotonoyl-CoA <=> (S)-3-Hydroxybutanoyl-CoA. Reaction R03026 (OJ254_02360, OJ254_27565), as in step 26 of reaction sequence 1.
(10) (S)-3-Hydroxybutanoyl-CoA <=> Acetoacetyl-CoA. Reaction R01975 (OJ254_27565), as in step 27 of reaction sequence 1.
(11) Acetoacetyl-CoA <=> Acetyl-CoA. Reaction R00238 (OJ254_02650, OJ254_12925, OJ254_16460, OJ254_22310, OJ254_27570, OJ254_30050), as in step 28 of reaction sequence 1.

Reaction sequence 43 (genes listed for only part of it)
(1) L-Leucine <=> 4-Methyl-2-oxopentanoate. L-Leucine + 2-Oxoglutarate <=> 4-Methyl-2-oxopentanoate + L-Glutamate (R01090, EC 2.6.1.42). Catalysed by branched-chain amino acid aminotransferase: OJ254_01695, OJ254_20755.
(2) 4-Methyl-2-oxopentanoate + Enzyme N6-(lipoyl)lysine => [Dihydrolipoyllysine-residue (2-methylpropanoyl)transferase] S-(3-methylbutanoyl)dihydrolipoyllysine. 4-Methyl-2-oxopentanoate + Thiamin diphosphate <=> 3-Methyl-1-hydroxybutyl-ThPP + CO2 (R07601, EC 1.2.4.4). Catalysed by 2-oxoisovalerate dehydrogenase E1 component subunit alpha: pdhA (OJ254_09200), pdhA (OJ254_09275); 2-oxoisovalerate dehydrogenase E1 component subunit beta: OJ254_09280. Then: 3-Methyl-1-hydroxybutyl-ThPP + Enzyme N6-(lipoyl)lysine <=> [Dihydrolipoyllysine-residue (2-methylpropanoyl)transferase] S-(3-methylbutanoyl)dihydrolipoyllysine + Thiamin diphosphate (R07602, EC 1.2.4.4). Catalysed by 2-oxoisovalerate dehydrogenase E1 component subunit alpha: pdhA; 2-oxoisovalerate dehydrogenase E1 component subunit beta: OJ254_09280.
(3) [Dihydrolipoyllysine-residue (2-methylpropanoyl)transferase] S-(3-methylbutanoyl)dihydrolipoyllysine <=> 3-Methylbutanoyl-CoA + Enzyme N6-(dihydrolipoyl)lysine. 3-Methylbutanoyl-CoA + Enzyme N6-(dihydrolipoyl)lysine <=> CoA + [Dihydrolipoyllysine-residue (2-methylpropanoyl)transferase] S-(3-methylbutanoyl)dihydrolipoyllysine (R04097, EC 2.3.1.168). Catalysed by 2-oxoisovalerate dehydrogenase E2 component (dihydrolipoyl transacylase): OJ254_09210, OJ254_09285.
(4) Enzyme N6-(dihydrolipoyl)lysine <=> Enzyme N6-(lipoyl)lysine. Reaction R07618 (lpdA), as in step 3 of reaction sequence 8.
(5) From the product of step 3: 3-Methylbutanoyl-CoA <=> 3-Methylcrotonyl-CoA. 3-Methylbutanoyl-CoA + FAD <=> 3-Methylcrotonyl-CoA + FADH2 (R04095, EC 1.3.8.7). Catalysed by acyl-CoA dehydrogenase: OJ254_19890.
(6) 3-Methylcrotonyl-CoA <=> 3-Methylglutaconyl-CoA. ATP + 3-Methylcrotonyl-CoA + HCO3- <=> ADP + Orthophosphate + 3-Methylglutaconyl-CoA (R04138, EC 6.4.1.4). Catalysed by 3-methylcrotonyl-CoA carboxylase beta subunit: OJ254_14395.
(7) 3-Methylglutaconyl-CoA <=> (S)-3-Hydroxy-3-methylglutaryl-CoA. Reaction R02085. No gene is listed for this step.
(8) (S)-3-Hydroxy-3-methylglutaryl-CoA <=> Acetoacetate. Reaction R01360. No gene is listed for this step.

Reaction sequence 44 (genes listed for only part of it)
(1) L-Aspartate <=> 4-Phospho-L-aspartate. Reaction R00480 (OJ254_07680), as in step 1 of reaction sequence 35.
(2) 4-Phospho-L-aspartate <=> L-Aspartate 4-semialdehyde. Reaction R02291 (OJ254_07675, OJ254_14895), as in step 2 of reaction sequence 35.
(3) L-Aspartate 4-semialdehyde <=> L-Homoserine. L-Homoserine + NAD+ <=> L-Aspartate 4-semialdehyde + NADH + H+ (R01773, EC 1.1.1.3). Catalysed by homoserine dehydrogenase: OJ254_02870. Alternatively: L-Homoserine + NADP+ <=> L-Aspartate 4-semialdehyde + NADPH + H+ (R01775, EC 1.1.1.3). Catalysed by homoserine dehydrogenase: OJ254_02870.
(4) L-Homoserine <=> O-Succinyl-L-homoserine. Reaction R01777. No gene is listed for this step.
(5) O-Succinyl-L-homoserine <=> L-Cystathionine. O-Succinyl-L-homoserine + L-Cysteine <=> L-Cystathionine + Succinate (R03260, EC 2.5.1.48). Catalysed by cystathionine gamma-synthase: OJ254_04450, OJ254_23455.
(6) From the product of step 3: L-Homoserine <=> O-Phospho-L-homoserine. Reaction R01771. No gene is listed for this step.
(7) O-Phospho-L-homoserine <=> L-Cystathionine. Reaction R13363. No gene is listed for this step.
(8) L-Cystathionine <=> L-Homocysteine. Reaction R01286. No gene is listed for this step.
(9) L-Homocysteine <=> L-Methionine. 5-Methyltetrahydrofolate + L-Homocysteine <=> Tetrahydrofolate + L-Methionine (R00946, EC 2.1.1.13). Catalysed by 5-methyltetrahydrofolate--homocysteine methyltransferase: metH (OJ254_20160). Alternatively: 5-Methyltetrahydropteroyltri-L-glutamate + L-Homocysteine <=> Tetrahydropteroyltri-L-glutamate + L-Methionine (R04405, EC 2.1.1.14). Catalysed by 5-methyltetrahydropteroyltriglutamate--homocysteine methyltransferase: metE (OJ254_23935).

Reaction sequence 45 (genes listed for only part of it)
(1) Phenylacetic acid <=> Phenylacetyl-CoA. ATP + Phenylacetic acid + CoA <=> AMP + Diphosphate + Phenylacetyl-CoA (R02539, EC 6.2.1.30). Catalysed by phenylacetate-CoA ligase: paaF (OJ254_22275).
(2) Phenylacetyl-CoA <=> 2-(1,2-Epoxy-1,2-dihydrophenyl)acetyl-CoA. Phenylacetyl-CoA + Oxygen + NADPH + H+ <=> 2-(1,2-Epoxy-1,2-dihydrophenyl)acetyl-CoA + H2O + NADP+ (R09838, EC 1.14.13.149). Catalysed by ring-1,2-phenylacetyl-CoA epoxidase subunit PaaA: paaA (OJ254_09160); ring-1,2-phenylacetyl-CoA epoxidase subunit PaaB: paaB (OJ254_09155); ring-1,2-phenylacetyl-CoA epoxidase subunit PaaC: paaC (OJ254_09150); ring-1,2-phenylacetyl-CoA epoxidase subunit PaaD: paaJ (OJ254_09145); ring-1,2-phenylacetyl-CoA epoxidase subunit PaaE: paaK (OJ254_09140).
(3) 2-(1,2-Epoxy-1,2-dihydrophenyl)acetyl-CoA <=> 2-Oxepin-2(3H)-ylideneacetyl-CoA (R09837, EC 5.3.3.18). Catalysed by 2-(1,2-epoxy-1,2-dihydrophenyl)acetyl-CoA isomerase: OJ254_03790, OJ254_11665.
(4) 2-Oxepin-2(3H)-ylideneacetyl-CoA <=> 3-Oxo-5,6-dehydrosuberyl-CoA semialdehyde. Reaction R09836. No gene is listed for this step.
(5) 3-Oxo-5,6-dehydrosuberyl-CoA semialdehyde <=> 3-Oxo-5,6-dehydrosuberyl-CoA. Reaction R09820. No gene is listed for this step.
(6) 3-Oxo-5,6-dehydrosuberyl-CoA <=> 5-Carboxy-2-pentenoyl-CoA. 3-Oxo-5,6-dehydrosuberyl-CoA + CoA <=> 5-Carboxy-2-pentenoyl-CoA + Acetyl-CoA (R09839, EC 2.3.1.223). Catalysed by 2-(1,2-epoxy-1,2-dihydrophenyl)acetyl-CoA isomerase: OJ254_03790, OJ254_11665.
(7) 5-Carboxy-2-pentenoyl-CoA <=> (3S)-3-Hydroxyadipyl-CoA. 5-Carboxy-2-pentenoyl-CoA + H2O <=> (3S)-3-Hydroxyadipyl-CoA (R06942, EC 4.2.1.17). Catalysed by enoyl-CoA hydratase: OJ254_02360; 3-hydroxyacyl-CoA dehydrogenase / enoyl-CoA hydratase / 3-hydroxybutyryl-CoA epimerase: OJ254_27565.
(8) (3S)-3-Hydroxyadipyl-CoA <=> 3-Oxoadipyl-CoA. (3S)-3-Hydroxyadipyl-CoA + NAD+ <=> 3-Oxoadipyl-CoA + NADH + H+ (R06941, EC 1.1.1.157, 1.1.1.35). Catalysed by 3-hydroxybutyryl-CoA dehydrogenase: OJ254_20495, OJ254_28075; 3-hydroxyacyl-CoA dehydrogenase / enoyl-CoA hydratase / 3-hydroxybutyryl-CoA epimerase: OJ254_27565.
(9) 3-Oxoadipyl-CoA <=> Succinyl-CoA. Succinyl-CoA + Acetyl-CoA <=> CoA + 3-Oxoadipyl-CoA (R00829, EC 2.3.1.16). Catalysed by acetyl-CoA acyltransferase: OJ254_16460, OJ254_30050.

Reaction sequence 46 (genes listed for only part of it)
(1) Pyruvate <=> (S)-2-Acetolactate. (S)-2-Acetolactate + CO2 <=> 2 Pyruvate (R00226, EC 2.2.1.6). Catalysed by acetolactate synthase I/II/III large subunit: OJ254_01765, OJ254_09650, OJ254_14505; acetolactate synthase I/III small subunit: ilvN.
(2) (S)-2-Acetolactate => 3-Hydroxy-3-methyl-2-oxobutanoic acid. Reaction R05071. No gene is listed for this step.
(3) 3-Hydroxy-3-methyl-2-oxobutanoic acid => (R)-2,3-Dihydroxy-3-methylbutanoate. Reaction R04440. No gene is listed for this step.
(4) (R)-2,3-Dihydroxy-3-methylbutanoate <=> 3-Methyl-2-oxobutanoic acid. (R)-2,3-Dihydroxy-3-methylbutanoate <=> 3-Methyl-2-oxobutanoic acid + H2O (R04441, EC 4.2.1.9). Catalysed by dihydroxy-acid dehydratase: ilvD (OJ254_06820).
(5) 3-Methyl-2-oxobutanoic acid <=> L-Valine. L-Valine + 2-Oxoglutarate <=> 3-Methyl-2-oxobutanoic acid + L-Glutamate (R01214, EC 2.6.1.42). Catalysed by branched-chain amino acid aminotransferase: OJ254_01695, OJ254_20755.
(6) New starting compound: 2-Oxobutanoate <=> (S)-2-Aceto-2-hydroxybutanoate. Pyruvate + 2-Oxobutanoate <=> (S)-2-Aceto-2-hydroxybutanoate + CO2 (R08648, EC 2.2.1.6). Catalysed by acetolactate synthase I/II/III large subunit: OJ254_01765, OJ254_09650, OJ254_14505; acetolactate synthase I/III small subunit: ilvN.
(7) (S)-2-Aceto-2-hydroxybutanoate => (R)-3-Hydroxy-3-methyl-2-oxopentanoate. Reaction R05069. No gene is listed for this step.
(8) (R)-3-Hydroxy-3-methyl-2-oxopentanoate => (R)-2,3-Dihydroxy-3-methylpentanoate. Reaction R05068. No gene is listed for this step.
(9) (R)-2,3-Dihydroxy-3-methylpentanoate <=> (S)-3-Methyl-2-oxopentanoic acid. (R)-2,3-Dihydroxy-3-methylpentanoate <=> (S)-3-Methyl-2-oxopentanoic acid + H2O (R05070, EC 4.2.1.9). Catalysed by dihydroxy-acid dehydratase: ilvD.
(10) (S)-3-Methyl-2-oxopentanoic acid <=> L-Isoleucine. L-Isoleucine + 2-Oxoglutarate <=> (S)-3-Methyl-2-oxopentanoic acid + L-Glutamate (R02199, EC 2.6.1.42). Catalysed by branched-chain amino acid aminotransferase: OJ254_01695, OJ254_20755.

Reaction sequence 47 (genes listed for only part of it)
(1) Phosphoenolpyruvate + D-Erythrose 4-phosphate <=> 2-Dehydro-3-deoxy-D-arabino-heptonate 7-phosphate. Phosphoenolpyruvate + D-Erythrose 4-phosphate + H2O <=> 2-Dehydro-3-deoxy-D-arabino-heptonate 7-phosphate + Orthophosphate (R01826, EC 2.5.1.54). Catalysed by 3-deoxy-7-phosphoheptulonate synthase: OJ254_01960, OJ254_17520.
(2) 2-Dehydro-3-deoxy-D-arabino-heptonate 7-phosphate <=> 3-Dehydroquinate. 2-Dehydro-3-deoxy-D-arabino-heptonate 7-phosphate <=> 3-Dehydroquinate + Orthophosphate (R03083, EC 4.2.3.4). Catalysed by 3-dehydroquinate synthase: aroB (OJ254_21020).
(3) 3-Dehydroquinate <=> 3-Dehydroshikimate. 3-Dehydroquinate <=> 3-Dehydroshikimate + H2O (R03084, EC 4.2.1.10). Catalysed by 3-dehydroquinate dehydratase II: aroQ (OJ254_21025).
(4) 3-Dehydroshikimate <=> Shikimate. Reaction R02413. No gene is listed for this step.
(5) Shikimate <=> Shikimate 3-phosphate. ATP + Shikimate <=> ADP + Shikimate 3-phosphate (R02412, EC 2.7.1.71). Catalysed by shikimate kinase: OJ254_21015.
(6) Shikimate 3-phosphate <=> 5-O-(1-Carboxyvinyl)-3-phosphoshikimate. Phosphoenolpyruvate + Shikimate 3-phosphate <=> Orthophosphate + 5-O-(1-Carboxyvinyl)-3-phosphoshikimate (R03460, EC 2.5.1.19). Catalysed by 3-phosphoshikimate 1-carboxyvinyltransferase: aroA (OJ254_01925), aroA (OJ254_03405).
(7) 5-O-(1-Carboxyvinyl)-3-phosphoshikimate <=> Chorismate. 5-O-(1-Carboxyvinyl)-3-phosphoshikimate <=> Chorismate + Orthophosphate (R01714, EC 4.2.3.5). Catalysed by chorismate synthase: aroC (OJ254_01915), aroC (OJ254_21010).

Reaction sequence 48
(1) Chorismate <=> Anthranilate. Chorismate + Ammonia <=> Anthranilate + Pyruvate + H2O (R00985, EC 4.1.3.27). Catalysed by anthranilate synthase component I: OJ254_17910. Alternatively: Chorismate + L-Glutamine <=> Anthranilate + Pyruvate + L-Glutamate (R00986, EC 4.1.3.27). Catalysed by anthranilate synthase component I: OJ254_17910.
(2) Anthranilate <=> N-(5-Phospho-D-ribosyl)anthranilate. N-(5-Phospho-D-ribosyl)anthranilate + Diphosphate <=> Anthranilate + 5-Phospho-alpha-D-ribose 1-diphosphate (R01073, EC 2.4.2.18). Catalysed by anthranilate phosphoribosyltransferase: trpD (OJ254_17390).
(3) N-(5-Phospho-D-ribosyl)anthranilate <=> 1-(2-Carboxyphenylamino)-1-deoxy-D-ribulose 5-phosphate (R03509, EC 5.3.1.24). Catalysed by phosphoribosyl isomerase A: priA.
(4) 1-(2-Carboxyphenylamino)-1-deoxy-D-ribulose 5-phosphate <=> Indoleglycerol phosphate. 1-(2-Carboxyphenylamino)-1-deoxy-D-ribulose 5-phosphate <=> Indoleglycerol phosphate + CO2 + H2O (R03508, EC 4.1.1.48). Catalysed by indole-3-glycerol phosphate synthase: trpC (OJ254_17930).
(5) Indoleglycerol phosphate <=> L-Tryptophan. L-Serine + Indoleglycerol phosphate <=> L-Tryptophan + D-Glyceraldehyde 3-phosphate + H2O (R02722, EC 4.2.1.20). Catalysed by tryptophan synthase alpha chain: trpA (OJ254_17945); tryptophan synthase beta chain: trpB (OJ254_17940).

Reaction sequence 49
(1) L-Glutamine <=> Carbamoyl phosphate. Reaction R00575 (carB, carA), as in step 2 of reaction sequence 12.
(2) Carbamoyl phosphate <=> N-Carbamoyl-L-aspartate. Carbamoyl phosphate + L-Aspartate <=> Orthophosphate + N-Carbamoyl-L-aspartate (R01397, EC 2.1.3.2). Catalysed by aspartate carbamoyltransferase catalytic subunit: OJ254_21060.
(3) N-Carbamoyl-L-aspartate <=> (S)-Dihydroorotate. (S)-Dihydroorotate + H2O <=> N-Carbamoyl-L-aspartate (R01993, EC 3.5.2.3). Catalysed by dihydroorotase: OJ254_21065.
(4) (S)-Dihydroorotate <=> Orotate. (S)-Dihydroorotate + Quinone <=> Orotate + Hydroquinone (R01868, EC 1.3.5.2). Catalysed by dihydroorotate dehydrogenase: OJ254_21085.
(5) Orotate + 5-Phospho-alpha-D-ribose 1-diphosphate <=> Orotidine 5'-phosphate. Orotidine 5'-phosphate + Diphosphate <=> Orotate + 5-Phospho-alpha-D-ribose 1-diphosphate (R01870, EC 2.4.2.10). Catalysed by orotate phosphoribosyltransferase: pyrE (OJ254_10090).
(6) Orotidine 5'-phosphate <=> UMP. Orotidine 5'-phosphate <=> UMP + CO2 (R00965, EC 4.1.1.23). Catalysed by orotidine-5'-phosphate decarboxylase: pyrF (OJ254_21090).

Reaction sequence 50 (genes listed for only part of it)
(1) Cob(II)yrinate a,c diamide <=> Adenosyl cobyrinate a,c diamide. 2 ATP + 2 Cob(II)yrinate a,c diamide + [Reduced NADPH---hemoprotein reductase] <=> 2 Triphosphate + 2 Adenosyl cobyrinate a,c diamide + [Oxidized NADPH---hemoprotein reductase] (R12184, EC 2.5.1.17). Catalysed by cob(I)alamin adenosyltransferase: OJ254_02745; cob(I)alamin adenosyltransferase: cobO (OJ254_18710).
(2) Adenosyl cobyrinate a,c diamide <=> Adenosyl cobyrinate hexaamide. Reaction R05225. No gene is listed for this step.
(3) Adenosyl cobyrinate hexaamide <=> Adenosyl cobinamide. Reaction R07302. No gene is listed for this step.
(4) Adenosyl cobinamide <=> Adenosyl cobinamide phosphate. Adenosyl cobinamide + ATP <=> Adenosyl cobinamide phosphate + ADP (R05221, EC 2.7.1.156). Catalysed by adenosylcobinamide kinase / adenosylcobinamide-phosphate guanylyltransferase: OJ254_17245. Alternatively: Adenosyl cobinamide + GTP <=> Adenosyl cobinamide phosphate + GDP (R06558, EC 2.7.1.156). Catalysed by adenosylcobinamide kinase / adenosylcobinamide-phosphate guanylyltransferase: OJ254_17245.
(5) Adenosyl cobinamide phosphate <=> Adenosine-GDP-cobinamide. Adenosyl cobinamide phosphate + GTP <=> Adenosine-GDP-cobinamide + Diphosphate (R05222, EC 2.7.7.62). Catalysed by adenosylcobinamide kinase / adenosylcobinamide-phosphate guanylyltransferase: OJ254_17245.
(6) New starting compound: Dimethylbenzimidazole <=> N1-(5-Phospho-alpha-D-ribosyl)-5,6-dimethylbenzimidazole. Nicotinate D-ribonucleotide + Dimethylbenzimidazole <=> Nicotinate + N1-(5-Phospho-alpha-D-ribosyl)-5,6-dimethylbenzimidazole + H+ (R04148, EC 2.4.2.21). Catalysed by nicotinate-nucleotide--dimethylbenzimidazole phosphoribosyltransferase: cobT (OJ254_17235).
(7) N1-(5-Phospho-alpha-D-ribosyl)-5,6-dimethylbenzimidazole <=> alpha-Ribazole. Reaction R04594. No gene is listed for this step.
(8) Adenosine-GDP-cobinamide + alpha-Ribazole <=> Cobamide coenzyme. Cobamide coenzyme + GMP <=> Adenosine-GDP-cobinamide + alpha-Ribazole (R05223, EC 2.7.8.26). Catalysed by adenosylcobinamide-GDP ribazoletransferase: OJ254_17215.

Reaction sequence 51 (genes listed for only part of it)
(1) D-Glyceraldehyde 3-phosphate + Pyruvate <=> 1-Deoxy-D-xylulose 5-phosphate. Pyruvate + D-Glyceraldehyde 3-phosphate <=> 1-Deoxy-D-xylulose 5-phosphate + CO2 (R05636, EC 2.2.1.7). Catalysed by 1-deoxy-D-xylulose-5-phosphate synthase: dxs (OJ254_27385), dxs (OJ254_30080).
(2) 1-Deoxy-D-xylulose 5-phosphate <=> 2-C-Methyl-D-erythritol 4-phosphate. Reaction R05688. No gene is listed for this step.
(3) 2-C-Methyl-D-erythritol 4-phosphate <=> 4-(Cytidine 5'-diphospho)-2-C-methyl-D-erythritol. Reaction R05633. No gene is listed for this step.
(4) 4-(Cytidine 5'-diphospho)-2-C-methyl-D-erythritol <=> 2-Phospho-4-(cytidine 5'-diphospho)-2-C-methyl-D-erythritol. 4-(Cytidine 5'-diphospho)-2-C-methyl-D-erythritol + ATP <=> 2-Phospho-4-(cytidine 5'-diphospho)-2-C-methyl-D-erythritol + ADP (R05634, EC 2.7.1.148). Catalysed by 4-diphosphocytidyl-2-C-methyl-D-erythritol kinase: OJ254_12550.
(5) 2-Phospho-4-(cytidine 5'-diphospho)-2-C-methyl-D-erythritol <=> 2-C-Methyl-D-erythritol 2,4-cyclodiphosphate. 2-Phospho-4-(cytidine 5'-diphospho)-2-C-methyl-D-erythritol <=> 2-C-Methyl-D-erythritol 2,4-cyclodiphosphate + CMP (R05637, EC 4.6.1.12). Catalysed by 2-C-methyl-D-erythritol 2,4-cyclodiphosphate synthase: ispF (OJ254_06110).
(6) 2-C-Methyl-D-erythritol 2,4-cyclodiphosphate <=> 1-Hydroxy-2-methyl-2-butenyl 4-diphosphate. 2-C-Methyl-D-erythritol 2,4-cyclodiphosphate + 2 Reduced ferredoxin <=> 1-Hydroxy-2-methyl-2-butenyl 4-diphosphate + H2O + 2 Oxidized ferredoxin (R08689, EC 1.17.7.1). Catalysed by (E)-4-hydroxy-3-methylbut-2-enyl-diphosphate synthase: ispG (OJ254_00950). Alternatively: 1-Hydroxy-2-methyl-2-butenyl 4-diphosphate + H2O + Oxidized flavodoxin <=> 2-C-Methyl-D-erythritol 2,4-cyclodiphosphate + Reduced flavodoxin (R10859, EC 1.17.7.3). Catalysed by (E)-4-hydroxy-3-methylbut-2-enyl-diphosphate synthase: ispG.
(7) 1-Hydroxy-2-methyl-2-butenyl 4-diphosphate <=> Isopentenyl diphosphate. Reaction R05884. No gene is listed for this step.
(8) Isopentenyl diphosphate <=> Dimethylallyl diphosphate (R01123, EC 5.3.3.2). Catalysed by isopentenyl-diphosphate Delta-isomerase: idi (OJ254_27460).

Reaction sequence 52 (genes listed for only part of it)
(1) UDP <=> dUDP. Reaction R02018 (OJ254_00395, OJ254_03345), as in step 7 of reaction sequence 5.
(2) dUDP <=> dUTP. Reaction R02331 (ndk), as in step 8 of reaction sequence 5.
(3) dUTP <=> dUMP. dUTP + H2O <=> dUMP + Diphosphate (R02100, EC 3.6.1.23). Catalysed by dUTP diphosphatase: dut (OJ254_00075).
(4) dUMP <=> dTMP. dUMP + 5,10-Methylenetetrahydrofolate <=> Dihydrofolate + dTMP (R02101, EC 2.1.1.45). Catalysed by thymidylate synthase: OJ254_28610. Alternatively: 5,10-Methylenetetrahydrofolate + dUMP + NADPH + H+ <=> Tetrahydrofolate + dTMP + NADP+ (R06613, EC 2.1.1.148). Catalysed by thymidylate synthase (FAD): thyX (OJ254_00700).
(5) dTMP <=> dTDP. Reaction R02094. No gene is listed for this step.
(6) dTDP <=> dTTP. ATP + dTDP <=> ADP + dTTP (R02093, EC 2.7.4.6). Catalysed by nucleoside-diphosphate kinase: ndk.

Reaction sequence 53 (genes listed for only part of it)
(1) L-Tryptophan <=> L-Formylkynurenine. L-Tryptophan + Oxygen <=> L-Formylkynurenine (R00678, EC 1.13.11.11). Catalysed by tryptophan 2,3-dioxygenase: OJ254_10110.
(2) L-Formylkynurenine <=> L-Kynurenine. Reaction R01959. No gene is listed for this step.
(3) L-Kynurenine <=> 3-Hydroxy-L-kynurenine. Reaction R01960. No gene is listed for this step.
(4) 3-Hydroxy-L-kynurenine <=> 3-Hydroxyanthranilate. 3-Hydroxy-L-kynurenine + H2O <=> 3-Hydroxyanthranilate + L-Alanine (R02668, EC 3.7.1.3). Catalysed by kynureninase: kynU (OJ254_10115).
(5) 3-Hydroxyanthranilate <=> 2-Amino-3-carboxymuconate semialdehyde. Reaction R02665. No gene is listed for this step.
(6) 2-Amino-3-carboxymuconate semialdehyde <=> Quinolinate. Quinolinate + H2O <=> 2-Amino-3-carboxymuconate semialdehyde (R04293). Non-enzymatic.
(7) Quinolinate <=> Nicotinate D-ribonucleotide. Nicotinate D-ribonucleotide + Diphosphate + CO2 <=> Quinolinate + 5-Phospho-alpha-D-ribose 1-diphosphate (R03348, EC 2.4.2.19). Catalysed by nicotinate-nucleotide pyrophosphorylase (carboxylating): nadC (OJ254_06960).
(8) Nicotinate D-ribonucleotide <=> Deamino-NAD+. ATP + Nicotinate D-ribonucleotide <=> Diphosphate + Deamino-NAD+ (R03005, EC 2.7.7.18). Catalysed by nicotinate-nucleotide adenylyltransferase: nadD (OJ254_15170).
(9) Deamino-NAD+ <=> NAD+. ATP + Deamino-NAD+ + Ammonia <=> AMP + Diphosphate + NAD+ (R00189, EC 6.3.1.5). Catalysed by NAD+ synthase: nadE (OJ254_02330). Alternatively: ATP + Deamino-NAD+ + L-Glutamine + H2O <=> AMP + Diphosphate + NAD+ + L-Glutamate (R00257, EC 6.3.5.1). Catalysed by NAD+ synthase (glutamine-hydrolysing): OJ254_16875.

Reaction sequence 54
(1) L-Valine <=> 3-Methyl-2-oxobutanoic acid. Reaction R01214 (OJ254_01695, OJ254_20755), as in step 5 of reaction sequence 46.
(2) 3-Methyl-2-oxobutanoic acid <=> 2-Dehydropantoate. 5,10-Methylenetetrahydrofolate + 3-Methyl-2-oxobutanoic acid + H2O <=> Tetrahydrofolate + 2-Dehydropantoate (R01226, EC 2.1.2.11). Catalysed by 3-methyl-2-oxobutanoate hydroxymethyltransferase: panB (OJ254_16850).
(3) 2-Dehydropantoate <=> (R)-Pantoate. (R)-Pantoate + NADP+ <=> 2-Dehydropantoate + NADPH + H+ (R02472, EC 1.1.1.169). Catalysed by 2-dehydropantoate 2-reductase: OJ254_14600.
(4) New starting compound: L-Aspartate <=> beta-Alanine. L-Aspartate <=> beta-Alanine + CO2 (R00489, EC 4.1.1.15). Catalysed by glutamate decarboxylase: OJ254_07185.
(5) (R)-Pantoate + beta-Alanine <=> Pantothenate. ATP + (R)-Pantoate + beta-Alanine <=> AMP + Diphosphate + Pantothenate (R02473, EC 6.3.2.1). Catalysed by pantoate--beta-alanine ligase: panC (OJ254_06970).

Reaction sequence 55 (genes listed for only part of it)
(1) Uracil <=> 5,6-Dihydrouracil. Reaction R00978 or R00977. No gene is listed for this step.
(2) 5,6-Dihydrouracil <=> 3-Ureidopropionate. 5,6-Dihydrouracil + H2O <=> 3-Ureidopropionate (R02269, EC 3.5.2.2). Catalysed by dihydropyrimidinase: hydA (OJ254_28670).
(3) 3-Ureidopropionate <=> beta-Alanine. 3-Ureidopropionate + H2O <=> beta-Alanine + CO2 + Ammonia (R00905, EC 3.5.1.6). Catalysed by beta-ureidopropionase: OJ254_28690; beta-ureidopropionase / N-carbamoyl-L-amino-acid hydrolase: OJ254_13025.
(4) New starting compound: Thymine <=> (R)-5,6-Dihydrothymine. Reaction R01415 or R11026. No gene is listed for this step.
(5) (R)-5,6-Dihydrothymine <=> (R)-3-Ureidoisobutyrate. (R)-5,6-Dihydrothymine + H2O <=> (R)-3-Ureidoisobutyrate (R03055, EC 3.5.2.2). Catalysed by dihydropyrimidinase: hydA.
(6) (R)-3-Ureidoisobutyrate <=> (R)-3-Amino-2-methylpropanoate. (R)-3-Ureidoisobutyrate + H2O <=> (R)-3-Amino-2-methylpropanoate + CO2 + Ammonia (R04666, EC 3.5.1.6). Catalysed by beta-ureidopropionase: OJ254_28690; beta-ureidopropionase / N-carbamoyl-L-amino-acid hydrolase: OJ254_13025.

Reaction sequence 56 (genes listed for only part of it)
(1) L-Aspartate <=> 4-Phospho-L-aspartate. Reaction R00480 (OJ254_07680), as in step 1 of reaction sequence 35.
(2) 4-Phospho-L-aspartate <=> L-Aspartate 4-semialdehyde. Reaction R02291 (OJ254_07675, OJ254_14895), as in step 2 of reaction sequence 35.
(3) L-Aspartate 4-semialdehyde <=> L-2,4-Diaminobutanoate. L-Glutamate + L-Aspartate 4-semialdehyde <=> 2-Oxoglutarate + L-2,4-Diaminobutanoate (R06977, EC 2.6.1.76). Catalysed by diaminobutyrate-2-oxoglutarate transaminase: ectB (OJ254_18660).
(4) L-2,4-Diaminobutanoate <=> N(gamma)-Acetyldiaminobutyrate. Reaction R06978. No gene is listed for this step.
(5) N(gamma)-Acetyldiaminobutyrate <=> Ectoine. N(gamma)-Acetyldiaminobutyrate <=> H2O + Ectoine (R06979, EC 4.2.1.108). Catalysed by L-ectoine synthase: OJ254_18655.

Reaction sequence 57 (genes listed for only part of it)
(1) L-Tyrosine <=> 3-(4-Hydroxyphenyl)pyruvate. L-Tyrosine + 2-Oxoglutarate <=> 3-(4-Hydroxyphenyl)pyruvate + L-Glutamate (R00734, EC 2.6.1.1, 2.6.1.9). Catalysed by aspartate aminotransferase: OJ254_11155; histidinol-phosphate aminotransferase: hisC, OJ254_17840.
(2) 3-(4-Hydroxyphenyl)pyruvate <=> Homogentisate. 3-(4-Hydroxyphenyl)pyruvate + Oxygen <=> Homogentisate + CO2 (R02521, EC 1.13.11.27). Catalysed by 4-hydroxyphenylpyruvate dioxygenase: hppD (OJ254_13720).
(3) Homogentisate <=> 4-Maleylacetoacetate. Homogentisate + Oxygen <=> 4-Maleylacetoacetate (R02519, EC 1.13.11.5). Catalysed by homogentisate 1,2-dioxygenase: hmgA (OJ254_19680).
(4) 4-Maleylacetoacetate <=> 4-Fumarylacetoacetate. Reaction R03181. No gene is listed for this step.
(5) 4-Fumarylacetoacetate <=> Acetoacetate + Fumarate. Acetoacetate + Fumarate <=> 4-Fumarylacetoacetate + H2O (R01364, EC 3.7.1.2). Catalysed by fumarylacetoacetase: fahA (OJ254_10955).

Reaction sequence 58 (genes listed for only part of it)
(1) 5-Amino-6-(1-D-ribitylamino)uracil <=> 5-Amino-5-(4-hydroxybenzyl)-6-(D-ribitylimino)-5,6-dihydrouracil. 5-Amino-6-(1-D-ribitylamino)uracil + L-Tyrosine + S-Adenosyl-L-methionine <=> 5-Amino-5-(4-hydroxybenzyl)-6-(D-ribitylimino)-5,6-dihydrouracil + Iminoglycine + L-Methionine + 5'-Deoxyadenosine (R12161, EC 2.5.1.147). Catalysed by FO synthase: OJ254_11855.
(2) 5-Amino-5-(4-hydroxybenzyl)-6-(D-ribitylimino)-5,6-dihydrouracil <=> 7,8-Didemethyl-8-hydroxy-5-deazariboflavin. 5-Amino-5-(4-hydroxybenzyl)-6-(D-ribitylimino)-5,6-dihydrouracil + S-Adenosyl-L-methionine <=> 7,8-Didemethyl-8-hydroxy-5-deazariboflavin + Ammonia + L-Methionine + 5'-Deoxyadenosine (R12162, EC 4.3.1.32). Catalysed by FO synthase: OJ254_11855.
(3) New starting compound: (2S)-2-Phospholactate <=> (2S)-Lactyl-2-diphospho-5'-guanosine. (2S)-2-Phospholactate + GTP <=> (2S)-Lactyl-2-diphospho-5'-guanosine + Diphosphate (R09397, EC 2.7.7.68). Catalysed by 2-phospho-L-lactate/phosphoenolpyruvate guanylyltransferase: cofC (OJ254_01510).
(4) (2S)-Lactyl-2-diphospho-5'-guanosine + 7,8-Didemethyl-8-hydroxy-5-deazariboflavin <=> Coenzyme F420-0. 7,8-Didemethyl-8-hydroxy-5-deazariboflavin + (2S)-Lactyl-2-diphospho-5'-guanosine <=> Coenzyme F420-0 + GMP (R09398, EC 2.7.8.28). Catalysed by LPPG:FO 2-phospho-L-lactate transferase: cofD (OJ254_13200).
(5) Coenzyme F420-0 <=> Coenzyme F420-1. Reaction R09399. No gene is listed for this step.
(6) Coenzyme F420-1 <=> Coenzyme F420. Reaction R09400. No gene is listed for this step.

Reaction sequence 59
(1) Sulfate <=> Adenylyl sulfate. ATP + Sulfate <=> Diphosphate + Adenylyl sulfate (R00529, EC 2.7.7.4). Catalysed by sulfate adenylyltransferase subunit 1: OJ254_29715; sulfate adenylyltransferase subunit 2: cysD (OJ254_29710).

The pathway described above: Metabolic pathways - Streptomyces endophytica
KEGG pathway seng01100
